One subsystem of SRR9220400.asm1 (Gibbons-Lab/2021_microbiome_course_data), a genome-scale metabolic model of an organism or community that the file does not name: 11 reactions and 11 genes.
The model file names no subsystems; reactions are grouped by the subsystem or pathway that their identifiers have in BiGG, VMH, KEGG or MetaCyc, so a group may be only a fragment of its pathway.

1. 5-aminopentanoate:2-oxoglutarate aminotransferase, EC 2.6.1.48
   5-Aminopentanoate + 2-Oxoglutarate <-> L-Glutamate + 5-Oxopentanoate  (cytosol)
   Genes: k141_108_339

2. Glutarate-semialdehyde:NAD+ oxidoreductase, EC 1.2.1.20
   H2O + NAD+ + 5-Oxopentanoate <-> Glutarate + 2 H+ + NADH  (cytosol)
   Genes: k141_108_340 or k141_95_22

3. Glutaryl-CoA synthetase, EC 6.2.1.6
   ATP + CoA + Glutarate -> ADP + Glutaryl-CoA mitochondria + Phosphate  (cytosol)
   Genes: k141_51_80

4. Glutaryl CoAdihydrolipoamide S succinyltransferase, EC 2.3.1.61
   S-Glutaryldihydrolipoamide + CoA <-> Dihydrolipoamide + Glutaryl-CoA mitochondria  (cytosol)
   Genes: k141_51_82 or k141_51_83

5. Glutaryl-CoA dehydrogenase (citosol), EC 1.3.8.6, 1.3.99.7
   FAD + Glutaryl-CoA mitochondria + H+ -> Crotonoyl-CoA + CO2 + FADH2  (cytosol)
   Genes: k141_137_6

6. Glutarate hydroxylase
   2-Oxoglutarate + Glutarate + O2 -> (S)-2-Hydroxyglutarate + CO2 + Succinate  (cytosol)
   Genes: k141_108_342

7. Lysine racemase, EC 5.1.1.5, 5.1.1.9
   L-Lysine <-> D-Lysine  (cytosol)
   Genes: k141_132_147

8. D Amino acid dehydrogenase
   FAD + H2O + D-Lysine -> 6-Amino-2-oxohexanoate + FADH2 + Ammonium  (cytosol)
   Genes: k141_83_54

9. D Lysine2 oxoglutarate aminotransferase
   2-Oxoglutarate + D-Lysine <-> 6-Amino-2-oxohexanoate + D-Glutamate  (cytosol)
   Genes: k141_132_146

10. D Lysinepyruvate aminotransferase
   D-Lysine + Pyruvate <-> 6-Amino-2-oxohexanoate + D-Alanine  (cytosol)
   Genes: k141_132_146

11. 2 Oxoadipatelipoamde 2 oxidoreductase decarboxylating and acceptor succinylating, EC 1.2.4.2
   2 Oxoadipate + H+ + Lipoamide -> S-Glutaryldihydrolipoamide + CO2  (cytosol)
   Genes: k141_51_82

Subsystem: Lysine metabolism